Lactobacillus rhamnosus strain ASCC 1521 (Tjmoutinho/Lactobacillus): Drug metabolism - cytochrome P450
Organism: Lacticaseibacillus rhamnosus
3 reactions and 2 genes.
The model file names no subsystems; reactions are grouped by the subsystem or pathway that their identifiers have in BiGG, VMH, KEGG or MetaCyc, so a group may be only a fragment of its pathway.

reaction | equation | compartment | EC | gene rule | PMID
rxn11838_c: 4-hydroxy-5-phenyltetrahydro-1,3-oxazin-2-one:NAD+ oxidoreductase | NAD + 4-Hydroxy-5-phenyltetrahydro-1,3-oxazin-2-one <=> NADH + H+ + 5-Phenyl-1,3-oxazinane-2,4-dione | cytosol | 1.1.1.1 | 47715_._211_._peg_._2227 or 47715_._211_._peg_._718 | -
rxn11809_c: alcophosphamide:NAD+ oxidoreductase | NADH + H+ + Aldophosphamide <=> NAD + Alcophosphamide | cytosol | 1.1.1.1 | 47715_._211_._peg_._2227 or 47715_._211_._peg_._718 | -
rxn11834_c: 2-phenyl-1,3-propanediol monocarbamate:NAD+ oxidoreductase | NAD + 2-Phenyl-1,3-propanediol monocarbamate <=> NADH + H+ + 3-Carbamoyl-2-phenylpropionaldehyde | cytosol | 1.1.1.1 | 47715_._211_._peg_._2227 or 47715_._211_._peg_._718 | -